Cardiolipin Biosynthesis CL(16:0/18:0/i-19:0/i-22:0) (SMP0636996)

Organism: Rattus norvegicus
Category: Metabolite Pathway / Metabolic
Propagated by homology from SMP0206122

Description:
Cardiolipin (CL) is an important component of the inner mitochondrial membrane where it constitutes about 20% of the total lipid composition. It is essential for the optimal function of numerous enzymes that are involved in mitochondrial energy metabolism (Wikipedia). Cardiolipin biosynthesis occurs mainly in the mitochondria, but there also exists an alternative synthesis route for CDP-diacylglycerol that takes place in the endoplasmic reticulum. This second route may supplement this pathway. All membrane-localized enzymes are coloured dark green in the image. First, dihydroxyacetone phosphate (or glycerone phosphate) from glycolysis is used by the cytosolic enzyme glycerol-3-phosphate dehydrogenase [NAD(+)] to synthesize sn-glycerol 3-phosphate. Second, the mitochondrial outer membrane enzyme glycerol-3-phosphate acyltransferase esterifies an acyl-group to the sn-1 position of sn-glycerol 3-phosphate to form 1-acyl-sn-glycerol 3-phosphate (lysophosphatidic acid or LPA). Third, the enzyme 1-acyl-sn-glycerol-3-phosphate acyltransferase converts LPA into phosphatidic acid (PA or 1,2-diacyl-sn-glycerol 3-phosphate) by esterifying an acyl-group to the sn-2 position of the glycerol backbone. PA is then transferred to the inner mitochondrial membrane to continue cardiolipin synthesis. Fourth, magnesium-dependent phosphatidate cytidylyltransferase catalyzes the conversion of PA into CDP-diacylglycerol. Fifth, CDP-diacylglycerol--glycerol-3-phosphate 3-phosphatidyltransferase synthesizes phosphatidylglycerophosphate (PGP). Sixth, phosphatidylglycerophosphatase and protein-tyrosine phosphatase dephosphorylates PGP to form phosphatidylglycerol (PG). Last, cardiolipin synthase catalyzes the synthesis of cardiolipin by transferring a phosphatidyl group from a second CDP-diacylglycerol to PG. It requires a divalent metal cation cofactor.

References:
PMID 15057822, PMID 22673903, PMID 15489334, PMID 15632090